SciMM904wyr1 (JBEI/jqmm): genome-scale metabolic model of Saccharomyces cerevisiae S288C
File SciMM904wyr1EtohTS.xml in the GitHub repository JBEI/jqmm.
LCMS: Ile M-0 0.187(0.030) 0.295(0.030) 0.253(0.030) 0.137(0.030) 0.082(0.030) 0.037(0.030) 0.008(0.030) - - - - - -
LCMS: Gln M-0 0.075(0.030) 0.251(0.030) 0.308(0.030) 0.234(0.030) 0.114(0.030) 0.018(0.030) - - - - - - -
LCMS: Val M-0 0.046(0.030) 0.195(0.030) 0.306(0.030) 0.288(0.030) 0.134(0.030) 0.031(0.030) - - - - - - -
LCMS: Thr M-0 0.233(0.030) 0.269(0.030) 0.282(0.030) 0.164(0.030) 0.053(0.030) - - - - - - - -
LCMS: Phe M-0 0.084(0.030) 0.095(0.030) 0.147(0.030) 0.186(0.030) 0.200(0.030) 0.139(0.030) 0.108(0.030) 0.025(0.030) 0.015(0.030) 0.000(0.030) - - -
LCMS: Ala M-0 0.212(0.030) 0.373(0.030) 0.278(0.030) 0.138(0.030) - - - - - - - - -
LCMS: Gly M-0 0.426(0.030) 0.353(0.030) 0.129(0.030) - - - - - - - - - -
LCMS: Leu M-0 0.101(0.030) 0.122(0.030) 0.242(0.030) 0.268(0.030) 0.182(0.030) 0.069(0.030) 0.016(0.030) - - - - - -

The model has 1586 reactions, 1235 metabolites and 904 genes. Metabolites by compartment: cytosol 640, mitochondrion 241, extracellular space 165, peroxisome 80, nucleus 40, endoplasmic reticulum 28, vacuole 24, Golgi apparatus 17.

Subsystems (reactions, genes):
- Exchange and demand reactions: 164, 0
- Transport, Extracellular: 157, 100
- Transport, Mitochondrial: 121, 21
- Nucleotide Salvage Pathway: 83, 30
- Fatty Acid Biosynthesis: 67, 22
- Sphingolipid Metabolism: 63, 21
- Purine and Pyrimidine Biosynthesis: 52, 49
- Sterol Metabolism: 49, 32
- Tyrosine, Tryptophan, and Phenylalanine Metabolism: 44, 35
- Transport, Peroxisomal: 44, 4
- Phospholipid Biosynthesis: 44, 39
- Fatty Acid Degradation: 42, 7
- tRNA charging: 35, 37
- Arginine and Proline Metabolism: 33, 25
- Transport, Nuclear: 28, 0
- Folate Metabolism: 28, 21
- Alternate Carbon Metabolism: 27, 42
- Complex Alcohol Metabolism: 27, 18
- Transport, Vacuolar: 26, 10
- NAD Biosynthesis: 24, 13
- Glycolysis/Gluconeogenesis: 22, 29
- Pantothenate and CoA Biosynthesis: 21, 14
- Methionine Metabolism: 20, 16
- Threonine and Lysine Metabolism: 19, 12
- Valine, Leucine, and Isoleucine Metabolism: 19, 10
- Glycine and Serine Metabolism: 19, 17
- Oxidative Phosphorylation: 19, 75
- Pyruvate Metabolism: 18, 21
- Quinone Biosynthesis: 17, 9
- Glutamate metabolism: 17, 18
- Transport, Endoplasmic Reticular: 16, 0
- Pentose Phosphate Pathway: 15, 16
- Riboflavin Metabolism: 14, 11
- Thiamine Metabolism: 14, 6
- Histidine Metabolism: 14, 16
- Other Amino Acid Metabolism: 13, 19
- Citric Acid Cycle: 13, 22
- Porphyrin and Chlorophyll Metabolism: 13, 14
- Galactose metabolism: 13, 12
- Glycerolipid Metabolism: 12, 18
- Other: 10, 11
- Cysteine Metabolism: 10, 10
- Anaplerotic reactions: 10, 11
- Alanine and Aspartate Metabolism: 9, 11
- Pyridoxine Metabolism: 9, 2
- Phospholipid Metabolism: 8, 7
- Glycoprotein Metabolism: 7, 16
- Transport, Golgi Apparatus: 6, 2
- Fructose and Mannose Metabolism: 6, 6
- Glutamine Metabolism: 4, 6
- Nitrogen Metabolism: 3, 4
- Arabinose Metabolism: 3, 3
- Fatty Acid Metabolism: 3, 3
- Xylose Metabolism: 3, 3
- Starch and Sucrose Metabolism: 2, 4
- Asparagine metabolism: 2, 5
- Methane Metabolism: 2, 4
- Anaplerotic Reactions: 1, 2
- Taurine Metabolism: 1, 1
- Reactions with no subsystem: 1, 0

Biomass reaction biomass_SC5_notrace: 1.1348 1,3-beta-D-Glucan + 0.4588 L-Alanine + 0.046 AMP + 0.1607 L-Arginine + 0.1017 L-Asparagine + 0.2975 L-Aspartate + 59.276 ATP + 0.0447 CMP + 0.0066 L-Cysteine + 0.0036 dAMP + 0.0024 dCMP + 0.0024 dGMP + 0.0036 dTMP + 0.0007 Ergosterol + 0.1054 L-Glutamine + 0.3018 L-Glutamate + 0.2904 Glycine + 0.5185 glycogen + 0.046 GMP + 59.276 H2O + 0.0663 L-Histidine + 0.1927 L-Isoleucine + 0.2964 L-Leucine + 0.2862 L-Lysine + 0.8079 Mannan + 0.0507 L-Methionine + 6e-06 Phosphatidate, yeast-specific + 6e-05 Phosphatidylcholine, yeast-specific + 4.5e-05 phosphatidylethanolamine, yeast-specific + 0.1339 L-Phenylalanine + 0.1647 L-Proline + 1.7e-05 phosphatidylserine, yeast-specific + 5.3e-05 phosphatidyl-1D-myo-inositol, yeast-specific + 0.00099 Riboflavin + 0.1854 L-Serine + 0.02 Sulfate + 0.1914 L-Threonine + 0.0234 Trehalose + 6.6e-05 triglyceride, yeast-specific + 0.0284 L-Tryptophan + 0.102 L-Tyrosine + 0.0599 UMP + 0.2646 L-Valine + 0.0015 zymosterol => 59.276 ADP + 58.7 H+ + 59.305 Phosphate